One subsystem of KBase model GCF_000012305.1, a genome-scale metabolic model of Psychrobacter arcticus 273-4: 103 reactions and 12 genes.
The model file names no subsystems; reactions are grouped by the subsystem or pathway that their identifiers have in BiGG, VMH, KEGG or MetaCyc, so a group may be only a fragment of its pathway.

reaction | equation | compartment | EC | gene rule | PMID
Lysophospholipase L1 (2-acylglycerophosphoethanolamine, n-C16:1) (periplasm) | H2O + 1-Acyl-sn-glycero-3-phosphoethanolamine hexadec-9-enoyl <-> H+ + Glycerophosphoethanolamine + hexadecenoate | cytosol | 3.1.1.5 | PSYC_RS03855 | -
Lysophospholipase L2 (2-acylglycerophosphoethanolamine, n-C12:0) | H2O + 2-Acyl-sn-glycero-3-phosphoethanolamine dodecanoyl <-> H+ + Glycerophosphoethanolamine + ddca | cytosol | 3.1.1.5 | PSYC_RS03855 | -
Lysophospholipase L1 (2-acylglycerophosphoethanolamine, n-C18:1) (periplasm) | H2O + L-2-Lysophosphatidylethanolamine <-> H+ + Glycerophosphoethanolamine + octadecenoate | cytosol | 3.1.1.5 | PSYC_RS03855 | -
Lysophospholipase L2 (2-acylglycerophosphoethanolamine, n-C16:0) | H2O + 2-Acyl-sn-glycero-3-phosphoethanolamine (n-C16:0) <-> H+ + Palmitate + Glycerophosphoethanolamine | cytosol | 3.1.1.5 | PSYC_RS03855 | -
Lysophospholipase L1 (2-acylglycerophosphotidate, n-C16:0) (periplasm) | H2O + 1-hexadecanoyl-sn-glycerol 3-phosphate <-> 2 H+ + Glycerol-3-phosphate + Palmitate | cytosol | 3.1.1.5 | PSYC_RS03855 | -
Lysophospholipase L2 (2-acylglycerophosphotidate, n-C12:0) | H2O + 2-dodecanoyl-sn-glycerol 3-phosphate <-> 2 H+ + Glycerol-3-phosphate + ddca | cytosol | 3.1.1.5 | PSYC_RS03855 | -
Lysophospholipase L1 (2-acylglycerophosphotidate, n-C12:0) (periplasm) | H2O + 1-dodecanoyl-sn-glycerol 3-phosphate <-> H+ + Glycerol-3-phosphate + ddca | cytosol | 3.1.1.5 | PSYC_RS03855 | -
Lysophospholipase L2 (2-acylglycerophosphotidate, n-C18:1) | H2O + 2-octadec-11-enoyl-sn-glycerol 3-phosphate <-> 2 H+ + Glycerol-3-phosphate + octadecenoate | cytosol | 3.1.1.5 | PSYC_RS03855 | -
Lysophospholipase L1 (2-acylglycerophosphotidate, n-C18:1) (periplasm) | H2O + 1-octadec-11-enoyl-sn-glycerol 3-phosphate <-> 2 H+ + Glycerol-3-phosphate + octadecenoate | cytosol | 3.1.1.5 | PSYC_RS03855 | -
sn-Glycerol-3-phosphate:NADP+ 2-oxidoreductase | NADP + Glycerol-3-phosphate <-> NADPH + H+ + Glycerone-phosphate | cytosol | 1.1.1.94 | PSYC_RS06670 | -
sn-Glycerol-3-phosphate:NAD+ 2-oxidoreductase | NAD + Glycerol-3-phosphate <-> NADH + H+ + Glycerone-phosphate | cytosol | 1.1.1.8, 1.1.1.94 | PSYC_RS06670 | -
glycerol-3-phosphate acyltransferase (C18:0) | H+ + Glycerol-3-phosphate + Octadecanoyl-ACP -> ACP + 1-octadecanoyl-sn-glycerol 3-phosphate | cytosol | 2.3.1.15 | PSYC_RS00685 | -
Lysophospholipase L1 (2-acylglycerophosphotidate, n-C18:0) (periplasm) | H2O + 1-octadecanoyl-sn-glycerol 3-phosphate <-> H+ + Glycerol-3-phosphate + ocdca | cytosol | 3.1.1.5 | PSYC_RS03855 | -
Phosphatidylglycerol synthase (n-C16:0) | Glycerol-3-phosphate + CDP-1,2-dihexadecanoylglycerol <-> CMP + Phosphatidylglycerophosphate dihexadecanoyl | cytosol | 2.7.8.5 | PSYC_RS00960 | -
phosphatidylglycerol phosphate phosphatase (n-C16:0) | H2O + Phosphatidylglycerophosphate dihexadecanoyl -> Phosphate + H+ + Phosphatidylglycerol dihexadecanoyl | cytosol | 3.1.3.27 | PSYC_RS10740 | -
Phosphatidylglycerol synthase (n-C18:1) | Glycerol-3-phosphate + CDP-1,2-dioctadec-11-enoylglycerol <-> CMP + Phosphatidylglycerophosphate dioctadec-11-enoyl | cytosol | 2.7.8.5 | PSYC_RS00960 | -
phosphatidylglycerol phosphate phosphatase (n-C18:1) | H2O + Phosphatidylglycerophosphate dioctadec-11-enoyl -> Phosphate + H+ + Phosphatidylglycerol dioctadec-11-enoyl | cytosol | 3.1.3.27 | PSYC_RS10740 | -
Lysophospholipase L2 (2-acylglycerophosphotidate, n-C18:0) | H2O + 2-octadecanoyl-sn-glycerol 3-phosphate <-> 2 H+ + Glycerol-3-phosphate + ocdca | cytosol | 3.1.1.5 | PSYC_RS03855 | -
Lysophospholipase L2 (2-acylglycerophosphotidate, n-C16:1) | H2O + 2-hexadec-9-enoyl-sn-glycerol 3-phosphate <-> 2 H+ + Glycerol-3-phosphate + hexadecenoate | cytosol | 3.1.1.5 | PSYC_RS03855 | -
glycerol-3-phosphate acyltransferase (C12:0) | Glycerol-3-phosphate + Dodecanoyl-ACP -> ACP + 1-dodecanoyl-sn-glycerol 3-phosphate | cytosol | 2.3.1.15 | PSYC_RS00685 | -
1-tetradecanoyl-sn-glycerol 3-phosphate O-acyltransferase (n-C12:0) | H+ + Dodecanoyl-ACP + 1-dodecanoyl-sn-glycerol 3-phosphate -> ACP + 1,2-didodecanoyl-sn-glycerol 3-phosphate | cytosol | 2.3.1.51 | PSYC_RS01840 and PSYC_RS10845 | -
CDP-diacylglycerol synthetase (n-C12:0) | CTP + 1,2-didodecanoyl-sn-glycerol 3-phosphate <-> PPi + H+ + CDP-1,2-didodecanoylglycerol | cytosol | 2.7.7.41 | PSYC_RS07930 | -
Phosphatidylserine syntase (n-C12:0) | L-Serine + CDP-1,2-didodecanoylglycerol -> CMP + 2 H+ + phosphatidylserine didodecanoyl | cytosol | 2.7.8.8 | PSYC_RS02935 | -
Phosphatidylserine decarboxylase (n-C12:0) | 2 H+ + phosphatidylserine didodecanoyl <-> CO2 + phosphatidylethanolamine didodecanoyl | cytosol | 4.1.1.65 | PSYC_RS09960 | -
Phosphatidylglycerol synthase (n-C12:0) | Glycerol-3-phosphate + CDP-1,2-didodecanoylglycerol <-> CMP + Phosphatidylglycerophosphate didodecanoyl | cytosol | 2.7.8.5 | PSYC_RS00960 | -
phosphatidylglycerol phosphate phosphatase (n-C14:0) | H2O + Phosphatidylglycerophosphate didodecanoyl -> Phosphate + H+ + Phosphatidylglycerol didodecanoyl | cytosol | 3.1.3.27 | PSYC_RS10740 | -
diacylglycerol kinase (n-C12:0) | ATP + 1,2-Diacyl-sn-glycerol didodecanoyl <-> ADP + 1,2-didodecanoyl-sn-glycerol 3-phosphate | cytosol | 2.7.1.107 | PSYC_RS06060 | -
Phosphatidylglycerol synthase (n-C18:0) | Glycerol-3-phosphate + CDP-1,2-dioctadecanoylglycerol <-> CMP + Phosphatidylglycerophosphate dioctadecanoyl | cytosol | 2.7.8.5 | PSYC_RS00960 | -
phosphatidylglycerol phosphate phosphatase (n-C18:0) | H2O + Phosphatidylglycerophosphate dioctadecanoyl -> Phosphate + H+ + Phosphatidylglycerol dioctadecanoyl | cytosol | 3.1.3.27 | PSYC_RS10740 | -
Lysophospholipase L2 (2-acylglycerophosphotidate, n-C16:0) | H2O + 2-hexadecanoyl-sn-glycerol 3-phosphate <-> 2 H+ + Glycerol-3-phosphate + Palmitate | cytosol | 3.1.1.5 | PSYC_RS03855 | -
glycerol-3-phosphate acyltransferase (C14:0) | Glycerol-3-phosphate + Myristoyl-ACP -> ACP + 1-tetradecanoyl-sn-glycerol 3-phosphate | cytosol | 2.3.1.15 | PSYC_RS00685 | -
1-tetradecanoyl-sn-glycerol 3-phosphate O-acyltransferase (n-C14:0) | H+ + Myristoyl-ACP + 1-tetradecanoyl-sn-glycerol 3-phosphate -> ACP + 1,2-ditetradecanoyl-sn-glycerol 3-phosphate | cytosol | 2.3.1.51 | PSYC_RS01840 and PSYC_RS10845 | -
CDP-diacylglycerol synthetase (n-C14:0) | CTP + 1,2-ditetradecanoyl-sn-glycerol 3-phosphate <-> PPi + H+ + CDP-1,2-ditetradecanoylglycerol | cytosol | 2.7.7.41 | PSYC_RS07930 | -
Phosphatidylserine syntase (n-C14:0) | L-Serine + CDP-1,2-ditetradecanoylglycerol -> CMP + 2 H+ + phosphatidylserine ditetradecanoyl | cytosol | 2.7.8.8 | PSYC_RS02935 | -
Phosphatidylserine decarboxylase (n-C14:0) | 2 H+ + phosphatidylserine ditetradecanoyl <-> CO2 + phosphatidylethanolamine ditetradecanoyl | cytosol | 4.1.1.65 | PSYC_RS09960 | -
Phosphatidylglycerol synthase (n-C14:0) | Glycerol-3-phosphate + CDP-1,2-ditetradecanoylglycerol <-> CMP + Phosphatidylglycerophosphate ditetradecanoyl | cytosol | 2.7.8.5 | PSYC_RS00960 | -
phosphatidylglycerol phosphate phosphatase (n-C14:0) | H2O + Phosphatidylglycerophosphate ditetradecanoyl -> Phosphate + H+ + Phosphatidylglycerol ditetradecanoyl | cytosol | 3.1.3.27 | PSYC_RS10740 | -
diacylglycerol kinase (n-C14:0) | ATP + 1,2-Diacyl-sn-glycerol ditetradecanoyl <-> ADP + 1,2-ditetradecanoyl-sn-glycerol 3-phosphate | cytosol | 2.7.1.107 | PSYC_RS06060 | -
Lysophospholipase L1 (2-acylglycerophosphotidate, n-C14:0) (periplasm) | H2O + 1-tetradecanoyl-sn-glycerol 3-phosphate <-> H+ + Glycerol-3-phosphate + Myristic acid | cytosol | 3.1.1.5 | PSYC_RS03855 | -
glycerol-3-phosphate acyltransferase (C18:1) | 2 H+ + Glycerol-3-phosphate + Octadecenoyl-ACP -> ACP + 1-octadec-11-enoyl-sn-glycerol 3-phosphate | cytosol | 2.3.1.15 | PSYC_RS00685 | -
1-octadec-7-enoyl-sn-glycerol 3-phosphate O-acyltransferase (n-C18:1) | H+ + Octadecenoyl-ACP + 1-octadec-11-enoyl-sn-glycerol 3-phosphate -> ACP + 1,2-dioctadec-11-enoyl-sn-glycerol 3-phosphate | cytosol | 2.3.1.51 | PSYC_RS01840 and PSYC_RS10845 | -
diacylglycerol kinase (n-C18:1) | ATP + 1,2-Diacyl-sn-glycerol dioctadec-11-enoyl <-> ADP + 1,2-dioctadec-11-enoyl-sn-glycerol 3-phosphate | cytosol | 2.7.1.107 | PSYC_RS06060 | -
CDP-diacylglycerol synthetase (n-C18:1) | CTP + 1,2-dioctadec-11-enoyl-sn-glycerol 3-phosphate <-> PPi + H+ + CDP-1,2-dioctadec-11-enoylglycerol | cytosol | 2.7.7.41 | PSYC_RS07930 | -
Phosphatidylserine syntase (n-C18:1) | L-Serine + CDP-1,2-dioctadec-11-enoylglycerol -> CMP + 2 H+ + phosphatidylserine dioctadec-11-enoyl | cytosol | 2.7.8.8 | PSYC_RS02935 | -
Phosphatidylserine decarboxylase (n-C18:1) | 2 H+ + phosphatidylserine dioctadec-11-enoyl <-> CO2 + phosphatidylethanolamine dioctadec-11-enoyl | cytosol | 4.1.1.65 | PSYC_RS09960 | -
Phosphatidylglycerol synthase (n-C14:1) | Glycerol-3-phosphate + CDP-1,2-ditetradec-7-enoylglycerol <-> CMP + Phosphatidylglycerophosphate ditetradec-7-enoyl | cytosol | 2.7.8.5 | PSYC_RS00960 | -
phosphatidylglycerol phosphate phosphatase (n-C14:1) | H2O + Phosphatidylglycerophosphate ditetradec-7-enoyl -> Phosphate + H+ + Phosphatidylglycerol ditetradec-7-enoyl | cytosol | 3.1.3.27 | PSYC_RS10740 | -
Lysophospholipase L2 (2-acylglycerophosphotidate, n-C14:0) | H2O + 2-tetradecanoyl-sn-glycerol 3-phosphate <-> 2 H+ + Glycerol-3-phosphate + Myristic acid | cytosol | 3.1.1.5 | PSYC_RS03855 | -
glycerol-3-phosphate acyltransferase (C14:1) | 2 H+ + Glycerol-3-phosphate + Tetradecenoyl-ACP -> ACP + 1-tetradec-7-enoyl-sn-glycerol 3-phosphate | cytosol | 2.3.1.15 | PSYC_RS00685 | -
Lysophospholipase L1 (2-acylglycerophosphotidate, n-C14:1) (periplasm) | H2O + 1-tetradec-7-enoyl-sn-glycerol 3-phosphate -> 2 H+ + Glycerol-3-phosphate + tetradecenoate | cytosol | 3.1.1.5 | PSYC_RS03855 | -
glycerol-3-phosphate acyltransferase (C16:1) | 2 H+ + Glycerol-3-phosphate + Hexadecenoyl-ACP -> ACP + 1-hexadec-9-enoyl-sn-glycerol 3-phosphate | cytosol | 2.3.1.15 | PSYC_RS00685 | -
1-hexadec-7-enoyl-sn-glycerol 3-phosphate O-acyltransferase (n-C16:1) | H+ + Hexadecenoyl-ACP + 1-hexadec-9-enoyl-sn-glycerol 3-phosphate -> ACP + 1,2-dihexadec-9-enoyl-sn-glycerol 3-phosphate | cytosol | 2.3.1.51 | PSYC_RS01840 and PSYC_RS10845 | -
CDP-diacylglycerol synthetase (n-C16:1) | CTP + 1,2-dihexadec-9-enoyl-sn-glycerol 3-phosphate <-> PPi + H+ + CDP-1,2-dihexadec-9-enoylglycerol | cytosol | 2.7.7.41 | PSYC_RS07930 | -
Phosphatidylserine syntase (n-C16:1) | L-Serine + CDP-1,2-dihexadec-9-enoylglycerol -> CMP + 2 H+ + phosphatidylserine dihexadec-9-enoyl | cytosol | 2.7.8.8 | PSYC_RS02935 | -
Phosphatidylserine decarboxylase (n-C16:1) | 2 H+ + phosphatidylserine dihexadec-9-enoyl <-> CO2 + phosphatidylethanolamine dihexadec-9enoyl | cytosol | 4.1.1.65 | PSYC_RS09960 | -
Phosphatidylglycerol synthase (n-C16:1) | Glycerol-3-phosphate + CDP-1,2-dihexadec-9-enoylglycerol <-> CMP + Phosphatidylglycerophosphate dihexadec-9-enoyl | cytosol | 2.7.8.5 | PSYC_RS00960 | -
phosphatidylglycerol phosphate phosphatase (n-C16:1) | H2O + Phosphatidylglycerophosphate dihexadec-9-enoyl -> Phosphate + H+ + Phosphatidylglycerol dihexadec-9-enoyl | cytosol | 3.1.3.27 | PSYC_RS10740 | -
diacylglycerol kinase (n-C16:1) | ATP + 1,2-Diacyl-sn-glycerol dihexadec-9-enoyl <-> ADP + 1,2-dihexadec-9-enoyl-sn-glycerol 3-phosphate | cytosol | 2.7.1.107 | PSYC_RS06060 | -
Lysophospholipase L1 (2-acylglycerophosphotidate, n-C16:1) (periplasm) | H2O + 1-hexadec-9-enoyl-sn-glycerol 3-phosphate <-> 2 H+ + Glycerol-3-phosphate + hexadecenoate | cytosol | 3.1.1.5 | PSYC_RS03855 | -
glycerol-3-phosphate acyltransferase (C16:0) | 2 H+ + Glycerol-3-phosphate + Palmitoyl-ACP -> ACP + 1-hexadecanoyl-sn-glycerol 3-phosphate | cytosol | 2.3.1.15 | PSYC_RS00685 | -
1-hexadecanoyl-sn-glycerol 3-phosphate O-acyltransferase (n-C16:0) | H+ + Palmitoyl-ACP + 1-hexadecanoyl-sn-glycerol 3-phosphate -> ACP + 1,2-dihexadecanoyl-sn-glycerol 3-phosphate | cytosol | 2.3.1.51 | PSYC_RS01840 and PSYC_RS10845 | -
diacylglycerol kinase (n-C16:0) | ATP + 1,2-Diacyl-sn-glycerol dihexadecanoyl <-> ADP + 1,2-dihexadecanoyl-sn-glycerol 3-phosphate | cytosol | 2.7.1.107 | PSYC_RS06060 | -
CDP-diacylglycerol synthetase (n-C16:0) | CTP + 1,2-dihexadecanoyl-sn-glycerol 3-phosphate <-> PPi + H+ + CDP-1,2-dihexadecanoylglycerol | cytosol | 2.7.7.41 | PSYC_RS07930 | -
Phosphatidylserine syntase (n-C16:0) | L-Serine + CDP-1,2-dihexadecanoylglycerol -> CMP + 2 H+ + phosphatidylserine dihexadecanoyl | cytosol | 2.7.8.8 | PSYC_RS02935 | -
Phosphatidylserine decarboxylase (n-C16:0) | 2 H+ + phosphatidylserine dihexadecanoyl <-> CO2 + phosphatidylethanolamine dihexadecanoyl | cytosol | 4.1.1.65 | PSYC_RS09960 | -
Lysophospholipase L1 (2-acylglycerophosphoglycerol, n-C16:1) (periplasm) | H2O + 1-Acyl-sn-glycero-3-phosphoglycerol hexadec-9-enoyl <-> H+ + Glycerophosphoglycerol + hexadecenoate | cytosol | 3.1.1.5 | PSYC_RS03855 | -
Glycerophosphodiester phosphodiesterase (Glycerophosphoglycerol) | H2O + Glycerophosphoglycerol -> H+ + Glycerol-3-phosphate + Glycerol | cytosol | 3.1.4.46 | PSYC_RS07070 | -
Lysophospholipase L2 (2-acylglycerophosphoglycerol, n-C12:0) | H2O + 2-Acyl-sn-glycero-3-phosphoglycerol dodecanoyl <-> H+ + ddca + Glycerophosphoglycerol | cytosol | 3.1.1.5 | PSYC_RS03855 | -
Lysophospholipase L1 (2-acylglycerophosphoethanolamine, n-C12:0) (periplasm) | H2O + 1-Acyl-sn-glycero-3-phosphoethanolamine dodecanoyl <-> H+ + Glycerophosphoethanolamine + ddca | cytosol | 3.1.1.5 | PSYC_RS03855 | -
Lysophospholipase L2 (2-acylglycerophosphoethanolamine, n-C18:1) | H2O + 2-Acyl-sn-glycero-3-phosphoethanolamine octadec-11-enoyl <-> H+ + Glycerophosphoethanolamine + octadecenoate | cytosol | 3.1.1.5 | PSYC_RS03855 | -
Lysophospholipase L2 (2-acylglycerophosphoethanolamine, n-C14:0) | H2O + 2-Acyl-sn-glycero-3-phosphoethanolamine tetradecanoyl <-> H+ + Glycerophosphoethanolamine + Myristic acid | cytosol | 3.1.1.5 | PSYC_RS03855 | -
Lysophospholipase L2 (2-acylglycerophosphoethanolamine, n-C18:0) | H2O + 2-Acyl-sn-glycero-3-phosphoethanolamine (n-C18:0) <-> H+ + Glycerophosphoethanolamine + ocdca | cytosol | 3.1.1.5 | PSYC_RS03855 | -
Lysophospholipase L1 (2-acylglycerophosphoethanolamine, n-C14:0) (periplasm) | H2O + 1-Acyl-sn-glycero-3-phosphoethanolamine tetradecanoyl <-> H+ + Glycerophosphoethanolamine + Myristic acid | cytosol | 3.1.1.5 | PSYC_RS03855 | -
sn-Glycero-3-phosphoethanolamine glycerophosphohydrolase | H2O + Glycerophosphoethanolamine -> H+ + Glycerol-3-phosphate + Aminoethanol | cytosol | 3.1.4.2, 3.1.4.46 | PSYC_RS07070 | -
Lysophospholipase L1 (2-acylglycerophosphoethanolamine, n-C16:0) (periplasm) | H2O + 1-Acyl-sn-glycero-3-phosphoethanolamine hexadecanoyl <-> H+ + Palmitate + Glycerophosphoethanolamine | cytosol | 3.1.1.5 | PSYC_RS03855 | -
Lysophospholipase L1 (2-acylglycerophosphoglycerol, n-C16:0) (periplasm) | H2O + 1-Acyl-sn-glycero-3-phosphoglycerol hexadecanoyl <-> H+ + Palmitate + Glycerophosphoglycerol | cytosol | 3.1.1.5 | PSYC_RS03855 | -
Lysophospholipase L2 (2-acylglycerophosphoglycerol, n-C16:0) | H2O + 2-Acyl-sn-glycero-3-phosphoglycerol hexadecanoyl <-> H+ + Palmitate + Glycerophosphoglycerol | cytosol | 3.1.1.5 | PSYC_RS03855 | -
Lysophospholipase L1 (2-acylglycerophosphoglycerol, n-C18:0) (periplasm) | H2O + 1-Acyl-sn-glycero-3-phosphoglycerol octadecanoyl <-> H+ + ocdca + Glycerophosphoglycerol | cytosol | 3.1.1.5 | PSYC_RS03855 | -
Lysophospholipase L2 (2-acylglycerophosphoglycerol, n-C18:0) | H2O + 2-Acyl-sn-glycero-3-phosphoglycerol octadecanoyl <-> H+ + ocdca + Glycerophosphoglycerol | cytosol | 3.1.1.5 | PSYC_RS03855 | -
Lysophospholipase L1 (2-acylglycerophosphoglycerol, n-C14:1) (periplasm) | H2O + 1-Acyl-sn-glycero-3-phosphoglycerol tetradec-7-enoyl <-> H+ + Glycerophosphoglycerol + tetradecenoate | cytosol | 3.1.1.5 | PSYC_RS03855 | -
Lysophospholipase L2 (2-acylglycerophosphoglycerol, n-C14:0) | H2O + 2-Acyl-sn-glycero-3-phosphoglycerol tetradecanoyl <-> H+ + Glycerophosphoglycerol + Myristic acid | cytosol | 3.1.1.5 | PSYC_RS03855 | -
Lysophospholipase L2 (2-acylglycerophosphoglycerol, n-C18:1) | H2O + 2-Acyl-sn-glycero-3-phosphoglycerol octadec-11-enoyl <-> H+ + Glycerophosphoglycerol + octadecenoate | cytosol | 3.1.1.5 | PSYC_RS03855 | -
Lysophospholipase L1 (2-acylglycerophosphoglycerol, n-C12:0) (periplasm) | H2O + 1-Acyl-sn-glycero-3-phosphoglycerol dodecanoyl <-> H+ + ddca + Glycerophosphoglycerol | cytosol | 3.1.1.5 | PSYC_RS03855 | -
Lysophospholipase L1 (2-acylglycerophosphoglycerol, n-C14:0) (periplasm) | H2O + 1-Acyl-sn-glycero-3-phosphoglycerol tetradecanoyl <-> H+ + Glycerophosphoglycerol + Myristic acid | cytosol | 3.1.1.5 | PSYC_RS03855 | -
Lysophospholipase L1 (2-acylglycerophosphoglycerol, n-C18:1) (periplasm) | H2O + 1-Acyl-sn-glycero-3-phosphoglycerol octadec-11-enoyl <-> H+ + Glycerophosphoglycerol + octadecenoate | cytosol | 3.1.1.5 | PSYC_RS03855 | -
Lysophospholipase L2 (2-acylglycerophosphoglycerol, n-C16:1) | H2O + 2-Acyl-sn-glycero-3-phosphoglycerol hexadec-9-enoyl <-> H+ + Glycerophosphoglycerol + hexadecenoate | cytosol | 3.1.1.5 | PSYC_RS03855 | -
Lysophospholipase L2 (2-acylglycerophosphoethanolamine, n-C16:1) | H2O + 2-Acyl-sn-glycero-3-phosphoethanolamine hexadec-9-enoyl <-> H+ + Glycerophosphoethanolamine + hexadecenoate | cytosol | 3.1.1.5 | PSYC_RS03855 | -
Lysophospholipase L1 (2-acylglycerophosphoethanolamine, n-C14:1) (periplasm) | H2O + 1-Acyl-sn-glycero-3-phosphoethanolamine tetradec-7-enoyl <-> H+ + Glycerophosphoethanolamine + tetradecenoate | cytosol | 3.1.1.5 | PSYC_RS03855 | -
1-tetradec-7-enoyl-sn-glycerol 3-phosphate O-acyltransferase (n-C14:1) | H+ + Tetradecenoyl-ACP + 1-tetradec-7-enoyl-sn-glycerol 3-phosphate -> ACP + 1,2-ditetradec-7-enoyl-sn-glycerol 3-phosphate | cytosol | 2.3.1.51 | PSYC_RS01840 and PSYC_RS10845 | -
diacylglycerol kinase (n-C14:1) | ATP + 1,2-Diacyl-sn-glycerol ditetradec-7-enoyl <-> ADP + 1,2-ditetradec-7-enoyl-sn-glycerol 3-phosphate | cytosol | 2.7.1.107 | PSYC_RS06060 | -
CDP-diacylglycerol synthetase (n-C14:1) | CTP + 1,2-ditetradec-7-enoyl-sn-glycerol 3-phosphate <-> PPi + H+ + CDP-1,2-ditetradec-7-enoylglycerol | cytosol | 2.7.7.41 | PSYC_RS07930 | -
Phosphatidylserine syntase (n-C14:1) | L-Serine + CDP-1,2-ditetradec-7-enoylglycerol -> CMP + 2 H+ + phosphatidylserine ditetradec-7-enoyl | cytosol | 2.7.8.8 | PSYC_RS02935 | -
Phosphatidylserine decarboxylase (n-C14:1) | 2 H+ + phosphatidylserine ditetradec-7-enoyl <-> CO2 + phosphatidylethanolamine ditetradec-7-enoyl | cytosol | 4.1.1.65 | PSYC_RS09960 | -
1-octadecanoyl-sn-glycerol 3-phosphate O-acyltransferase (n-C18:0) | 2 H+ + Octadecanoyl-ACP + 1-octadecanoyl-sn-glycerol 3-phosphate -> ACP + 1,2-dioctadecanoyl-sn-glycerol 3-phosphate | cytosol | 2.3.1.51 | PSYC_RS01840 and PSYC_RS10845 | -
CDP-diacylglycerol synthetase (n-C18:0) | CTP + 1,2-dioctadecanoyl-sn-glycerol 3-phosphate <-> PPi + H+ + CDP-1,2-dioctadecanoylglycerol | cytosol | 2.7.7.41 | PSYC_RS07930 | -
Phosphatidylserine syntase (n-C18:0) | L-Serine + CDP-1,2-dioctadecanoylglycerol -> CMP + 2 H+ + phosphatidylserine dioctadecanoyl | cytosol | 2.7.8.8 | PSYC_RS02935 | -
Phosphatidylserine decarboxylase (n-C18:0) | 2 H+ + phosphatidylserine dioctadecanoyl <-> CO2 + phosphatidylethanolamine dioctadecanoyl | cytosol | 4.1.1.65 | PSYC_RS09960 | -
diacylglycerol kinase (n-C18:0) | ATP + 1,2-Diacyl-sn-glycerol dioctadecanoyl <-> ADP + 1,2-dioctadecanoyl-sn-glycerol 3-phosphate | cytosol | 2.7.1.107 | PSYC_RS06060 | -
sn-Glycero-3-phosphocholine glycerophosphohydrolase | H2O + Glycerophosphocholine -> H+ + Glycerol-3-phosphate + Choline | cytosol | 3.1.4.2, 3.1.4.46 | PSYC_RS07070 | -
Lysophospholipase L2 (2-acylglycerophosphoglycerol, n-C14:1) | H2O + 2-Acyl-sn-glycero-3-phosphoglycerol tetradec-7-enoyl -> H+ + Glycerophosphoglycerol + tetradecenoate | cytosol | 3.1.1.5 | PSYC_RS03855 | -
Lysophospholipase L2 (2-acylglycerophosphoethanolamine, n-C14:1) | H2O + 2-Acyl-sn-glycero-3-phosphoethanolamine tetradec-7-enoyl -> H+ + Glycerophosphoethanolamine + tetradecenoate | cytosol | 3.1.1.5 | PSYC_RS03855 | -
Lysophospholipase L1 (2-acylglycerophosphoethanolamine, n-C18:0) (periplasm) | H2O + H+ + L-2-Lysophosphatidylethanolamine -> Glycerophosphoethanolamine + ocdca | cytosol | 3.1.1.5 | PSYC_RS03855 | -
Lysophospholipase L2 (2-acylglycerophosphotidate, n-C14:1) | H2O + 2-tetradec-7-enoyl-sn-glycerol 3-phosphate -> 2 H+ + Glycerol-3-phosphate + tetradecenoate | cytosol | 3.1.1.5 | PSYC_RS03855 | -

Subsystem: Glycerophospholipid metabolism